One subsystem of SRR9220187.asm1 (Gibbons-Lab/2021_microbiome_course_data), a genome-scale metabolic model of an organism or community that the file does not name: 6 reactions and 5 genes.
The model file names no subsystems; reactions are grouped by the subsystem or pathway that their identifiers have in BiGG, VMH, KEGG or MetaCyc, so a group may be only a fragment of its pathway.

- CTP + D-Tagatose 6-phosphate → CDP + H+ + D-Tagatose 1,6-biphosphate in the cytosol. CT6PT, encoded by k141_30_2.
- Beta D-Galactose → D-Galactose in the cytosol. Aldose 1-epimerase (galactose) (EC 5.1.3.3), encoded by k141_180_42.
- Alpha-D-Galactose 1-phosphate + H+ + UTP ⇌ Diphosphate + UDPgalactose in the cytosol. Galactose 1 phosphate uridylyltransferase (EC 2.7.7.10, 2.7.7.64), encoded by k141_137_5.
- ITP + D-Tagatose 6-phosphate → H+ + IDP + D-Tagatose 1,6-biphosphate in the cytosol. IT6PT, encoded by k141_164_4.
- H2O + Raffinose → D-Galactose + Sucrose in the cytosol. Raffinose galactohydrolase (EC 3.2.1.22), encoded by k141_128_29.
- D-Tagatose 6-phosphate + UTP → H+ + D-Tagatose 1,6-biphosphate + UDP in the cytosol. UT6PT, encoded by k141_30_2.

Subsystem: Galactose metabolism